AGORA2 Campylobacter jejuni subsp jejuni D2600: Citric acid cycle
Organism: Campylobacter jejuni subsp jejuni D2600
19 reactions and 19 genes.

1. succinate dehyrdogenase (SUCD4), EC 1.3.99.1
   Flavin adenine dinucleotide reduced + Ubiquinone-8 <=> Flavin adenine dinucleotide oxidized + Ubiquinol-8  (cytosol)
   Genes: (KY3_RS05810 or KY3_RS00150) and (KY3_RS00155 or KY3_RS05805)

2. aconitase (half-reaction A, Citrate hydro-lyase) (ACONTa), EC 4.2.1.3
   Citrate <=> cis-Aconitate + Water  (cytosol)
   Genes: KY3_RS06595

3. aconitase (half-reaction B, Isocitrate hydro-lyase) (ACONTb), EC 4.2.1.3
   cis-Aconitate + Water <=> Isocitrate  (cytosol)
   Genes: KY3_RS06595

4. Isocitrate Dehydrogenase (NADP) (ICDHy), EC 1.1.1.42
   Isocitrate + Nicotinamide adenine dinucleotide phosphate => 2-Oxoglutarate + Carbon dioxide + Nicotinamide adenine dinucleotide phosphate - reduced  (cytosol)
   Genes: 1093789.3.93_10.peg or 1093789.3.93_10.peg

5. 2-oxoglutarate synthase (rev) (OOR2r), EC 1.2.7.3
   Carbon dioxide + Reduced ferredoxin + Succinyl-CoA <=> 2-Oxoglutarate + Coenzyme A + Oxidized ferredoxin + proton  (cytosol)
   Genes: 1093789.3.97_16.peg

6. citrate synthase (CS), EC 2.3.3.1, 2.3.3.16, 2.3.3.3
   Acetyl-CoA + Water + Oxaloacetate => Citrate + Coenzyme A + proton  (cytosol)

7. Oxaloacetate synthase, reversible (OAASr), EC 2.3.3.1, 2.3.3.3, 4.1.3.7
   Citrate + Coenzyme A + proton <=> Acetyl-CoA + Water + Oxaloacetate  (cytosol)
   Genes: 1093789.3.672.peg

8. Malate Dehydrogenase (MDH), EC 1.1.1.299, 1.1.1.37
   L-malate + Nicotinamide adenine dinucleotide <=> proton + Nicotinamide adenine dinucleotide - reduced + Oxaloacetate  (cytosol)
   Genes: 1093789.3.94_38.peg

9. ITP oxaloacetate carboxy lyase adding ITP phosphoenolpyruvate forming, irreversible (OAACLi)
   ITP(3-) + Oxaloacetate => Carbon dioxide + IDP(3-) + Phosphoenolpyruvate  (cytosol)
   Genes: KY3_RS06535

10. phosphoenolpyruvate carboxykinase (PPCK), EC 4.1.1.49
   ATP + Oxaloacetate => ADP + Carbon dioxide + Phosphoenolpyruvate  (cytosol)
   Genes: 1093789.3.217_20.peg

11. fumarate reductase (FRD2), EC 1.3.99.1
   Fumarate + Menaquinol 8 => Menaquinone 8 + Succinate  (cytosol)
   Genes: (KY3_RS00155 or KY3_RS05805) or unknown genes and WP_002868703.1) or ((KY3_RS00155 or KY3_RS05805) and (KY3_RS05810 or KY3_RS00150))

12. Malate dehydrogenase (menaquinone 8 as acceptor) (MDH3), EC 1.1.5.4
   L-malate + Menaquinone 8 => Menaquinol 8 + Oxaloacetate  (cytosol)
   Genes: 1093789.3.1659_40.peg

13. succinate dehydrogenase (SUCD1), EC 1.3.5.2
   Flavin adenine dinucleotide oxidized + Succinate <=> Flavin adenine dinucleotide reduced + Fumarate  (cytosol)
   Genes: ((KY3_RS05810 or KY3_RS00150) and (KY3_RS00155 or KY3_RS05805) and unknown gene) or WP_002868703.1

14. fumarate reductase (FRD7), EC 1.3.99.1
   Fumarate + Ubiquinol-8 => Ubiquinone-8 + Succinate  (cytosol)

15. succinate dehydrogenase (irreversible) (SUCDi), EC 1.3.5.2
   Ubiquinone-8 + Succinate => Fumarate + Ubiquinol-8  (cytosol)

16. Fumarase (FUM), EC 4.2.1.2
   Fumarate + Water <=> L-malate  (cytosol)
   Genes: 1093789.3.1022_36.peg or 1093789.3.1179_36.peg

17. (S)-Malate:FAD oxidoreductase, irreversible (MALFADOi)
   Flavin adenine dinucleotide oxidized + L-malate => Flavin adenine dinucleotide reduced + Oxaloacetate  (cytosol)
   Genes: KY3_RS00235 or WP_002868692.1

18. Malate dehydrogenase (ubiquinone 8 as acceptor) (MDH2), EC 1.1.5.4
   L-malate + Ubiquinone-8 => Oxaloacetate + Ubiquinol-8  (cytosol)
   Genes: 1093789.3.1659_40.peg

19. succinyl-CoA synthetase (ADP-forming) (SUCOAS), EC 6.2.1.5
   ATP + Coenzyme A + Succinate <=> ADP + hydrogenphosphate + Succinyl-CoA  (cytosol)
   Genes: 1093789.3.95_21.peg or 1093789.3.96_20.peg